Exopolysaccharide biosynthesis - Burkholderia mallei 2000031063
KEGG pathway bmai00543
Organism: Burkholderia mallei 2000031063 (Prokaryotes > Bacteria > Betaproteobacteria > Burkholderia)
Projected from a reference pathway through KEGG orthologs, so not all of it need apply to this organism.
Class: Metabolism > Glycan biosynthesis and metabolism

[Genes]
- DM57_05215: serine acetyltransferase [K00640; EC 2.3.1.30]
- DM57_08960: serine acetyltransferase [K00640; EC 2.3.1.30]
- DM57_477: serine acetyltransferase [K00640; EC 2.3.1.30]
